Path2Models BMID000000140595: Arachidonic acid metabolism
Organism: Desulfovibrio vulgaris (strain Miyazaki F / DSM 19637)
1 reaction and 1 gene.
The model assigns no subsystems; reactions are grouped by the KEGG pathway of their KEGG reaction, so a group may be only a fragment of its pathway. Arrows are two-way because the pipeline did not curate directions.

- H(+) + an L-amino acid + leukotriene C4 <=> 5-L-glutamyl amino acid + leukotriene D4 in the intracellular. (5-Glutamyl)-peptide:amino-acid 5-glutamyltransferase (EC 2.3.2.2), encoded by DvMF_3118.